Organism: Bos taurus
Category: Metabolic
Propagated by homology from PW039783

Reactions
1. NADH + Dihydroxyacetone phosphate + Hydrogen Ion => NAD + Glycerol 3-phosphate; enzyme: Glycerol-3-phosphate dehydrogenase [NAD(+)], cytoplasmic (GPD1)
2. Anteisopentacosanoyl-CoA + Glycerol 3-phosphate => Coenzyme A + LPA(a-25:0/0:0); enzyme: Dihydroxyacetone phosphate acyltransferase (GNPAT)
3. Transport: LPA(a-25:0/0:0) [Mitochondrial Outer Membrane] => LPA(a-25:0/0:0) [Endoplasmic Reticulum Membrane]
4. LPA(a-25:0/0:0) + Pentadecanoyl-CoA => Coenzyme A + PA(a-25:0/15:0); enzyme: 1-acyl-sn-glycerol-3-phosphate acyltransferase alpha (AGPAT1)
5. PA(a-25:0/15:0) + Water => DG(a-25:0/15:0/0:0) + Phosphate; enzyme: Lipin 1 (LPIN1)
6. Isotetracosanoyl-CoA + DG(a-25:0/15:0/0:0) => Coenzyme A + TG(a-25:0/15:0/i-24:0); enzyme: Diacylglycerol O-acyltransferase 1 (DGAT1)

Linked pathways
Glycolysis via Dihydroxyacetone phosphate

Proteins
Glycerol-3-phosphate dehydrogenase [NAD(+)], cytoplasmic (GPD1, Q5EA88); Dihydroxyacetone phosphate acyltransferase (GNPAT, A4IF87); Lipin 1 (LPIN1, E1BPE8); Diacylglycerol O-acyltransferase 1 (DGAT1, Q8MK44); 1-acyl-sn-glycerol-3-phosphate acyltransferase alpha (AGPAT1, Q95JH2)

Metabolites
Anteisopentacosanoyl-CoA; Coenzyme A; DG(a-25:0/15:0/0:0); Dihydroxyacetone phosphate; Glycerol 3-phosphate; Hydrogen Ion; Isotetracosanoyl-CoA; LPA(a-25:0/0:0); NAD; NADH; PA(a-25:0/15:0); Pentadecanoyl-CoA; Phosphate; TG(a-25:0/15:0/i-24:0); Water

Description
A triglyceride (TG, triacylglycerol, TAG, or triacylglyceride) is an ester derived from glycerol and three fatty acids. Triglycerides are the main constituents of body fat in humans and other animals, as well as vegetable fat. They are also present in the blood to enable the bidirectional transference of adipose fat and blood glucose from the liver, and are a major component of human skin oils (Wikipedia). De novo biosynthesis of triglycerides is also known as the phosphatidic acid pathway, and it is mainly associated with the liver and adipose tissue. All membrane-localized enzymes are coloured dark green in the image. First, dihydroxyacetone phosphate (or glycerone phosphate) from glycolysis is used by the cytosolic enzyme glycerol-3-phosphate dehydrogenase [NAD(+)] to synthesize sn-glycerol 3-phosphate. Second, the mitochondrial outer membrane enzyme glycerol-3-phosphate acyltransferase esterifies an acyl-group to the sn-1 position of sn-glycerol 3-phosphate to form 1-acyl-sn-glycerol 3-phosphate (lysophosphatidic acid or LPA). The next three steps are localized to the endoplasmic reticulum membrane. The enzyme 1-acyl-sn-glycerol-3-phosphate acyltransferase converts LPA into phosphatidic acid (1,2-diacyl-sn-glycerol 3-phosphate) by esterifying an acyl-group to the sn-2 position of the glycerol backbone. Next, magnesium-dependent phosphatidate phosphatase catalyzes the conversion of phosphatidic acid into diacylglycerol. Last, the enzyme diacylglycerol O-acyltransferase synthesizes triacylglycerol from diacylglycerol and a fatty acyl-CoA.

References
PMID 8944226

Pathway: De Novo Triacylglycerol Biosynthesis TG(a-25:0/15:0/i-24:0) (SMP0110748, PW111791)